A KEGG organism pathway
Organism: Synechococcus sp. NIES-970 (Prokaryotes > Bacteria > Cyanobacteriota > Picosynechococcus)
The steps and any description are KEGG's general ones. This genome's genes are matched to them by orthology.
Only part of this genome's gene assignments is listed here.

Reactions
- Phenylacetonitrile => Phenylacetic acid. Phenylacetonitrile + 2 H2O <=> Phenylacetic acid + Ammonia (R07855, EC 3.5.5.1). Catalysed by nitrilase: NIES970_28770.

The pathway described above: Styrene degradation - Synechococcus sp. NIES-970
KEGG pathway synn00643
Class: Metabolism > Xenobiotics biodegradation and metabolism
